Path2Models BMID000000142624: N-Glycan biosynthesis
Organism: Corynebacterium callunae DSM 20147
1 reaction and 1 gene.
The model assigns no subsystems; reactions are grouped by the KEGG pathway of their KEGG reaction, so a group may be only a fragment of its pathway. Arrows are two-way because the pipeline did not curate directions.

reaction | equation | compartment | EC | gene rule | PMID
MNXR59218_i: GDPmannose:dolichyl-phosphate O-beta-D-mannosyltransferase | H(+) + GDP-alpha-D-mannose + Dolichyl phosphate <=> Dolichyl phosphate D-mannose + GDP(2-) | intracellular | 2.4.1.83 | H924_06785 | -